Cholesterol metabolism in Enterococcus saccharolyticus DSM8903
Subsystem of AGORA2 Enterococcus saccharolyticus DSM8903, a genome-scale metabolic model of Enterococcus saccharolyticus DSM8903, version 2.01. It holds 4 reactions and 2 genes.

reaction | equation | compartment | EC | gene rule | PMID
DMATT: Dimethylallyltranstransferase | Dimethylallyl diphosphate + Isopentenyl diphosphate => Geranyl diphosphate + Diphosphate | cytosol | 2.5.1.1 | g.1031.peg.1281 and unknown gene and g.1031.peg.1281 and g.1031.peg.1281 | -
GRTT: Geranyltranstransferase | Geranyl diphosphate + Isopentenyl diphosphate => Farnesyl diphosphate + Diphosphate | cytosol | 2.5.1.10 | (g.1031.peg.1281 and g.1031.peg.1281 and g.1031.peg.1281 and unknown gene) or g.1031.peg.1281 | -
FRTT: Farnesyltranstransferase | Farnesyl diphosphate + Isopentenyl diphosphate => 2-trans,6-trans,10-trans-geranylgeranyl diphosphate(3-) + Diphosphate | cytosol | 2.5.1.29 | g.1031.peg.1281 | -
FT: Farnesyltranstransferase (Trans, Trans, Cis-Geranylgeranyl Diphosphate-Generating) | Farnesyl diphosphate + Isopentenyl diphosphate => Diphosphate + trans,trans,cis-Geranylgeranyl diphosphate | cytosol | 2.5.1.- | g.1031.peg.1030 | -